Glucosinolate biosynthesis in Naumovozyma castellii (strain ATCC 76901 / CBS 4309 / NBRC 1992 / NRRL Y-12630)
Subsystem of Path2Models BMID000000142509, a genome-scale metabolic model of Naumovozyma castellii (strain ATCC 76901 / CBS 4309 / NBRC 1992 / NRRL Y-12630). It holds 3 reactions and 1 gene.
The model assigns no subsystems; reactions are grouped by the KEGG pathway of their KEGG reaction, so a group may be only a fragment of its pathway. Arrows are two-way because the pipeline did not curate directions.

reaction | equation | compartment | EC | gene rule | PMID
MNXR32586_i: L-Valine:2-oxoglutarate aminotransferase | 3-methyl-2-oxobutanoate + L-glutamate <=> L-valine zwitterion + 2-oxoglutarate | intracellular | 2.6.1.42, 2.6.1.6 | NCAS_0J02240 | -
MNXR31743_i: L-Isoleucine:2-oxoglutarate aminotransferase | 2-oxoglutarate + L-isoleucine zwitterion <=> (S)-3-methyl-2-oxovalerate + L-glutamate | intracellular | 2.6.1.42, 2.6.1.67 | NCAS_0J02240 | -
MNXR31792_i: L-Leucine:2-oxoglutarate aminotransferase | 4-methyl-2-oxopentanoate + L-glutamate <=> L-leucine zwitterion + 2-oxoglutarate | intracellular | 2.6.1.42, 2.6.1.6, 2.6.1.67 | NCAS_0J02240 | -